Fatty acid biosynthesis in Lawsonia intracellularis (strain PHE/MN1-00)
Subsystem of Path2Models BMID000000141400, a genome-scale metabolic model of Lawsonia intracellularis (strain PHE/MN1-00). It holds 43 reactions and 8 genes.
The model assigns no subsystems; reactions are grouped by the KEGG pathway of their KEGG reaction, so a group may be only a fragment of its pathway. Arrows are two-way because the pipeline did not curate directions.

reaction | equation | compartment | EC | gene rule | PMID
R07765 | H(+) + NADH(2-) + (2E)-Octadecenoyl-[acp] <=> Octadecanoyl-[acyl-carrier protein] + NAD(+) | intracellular | 1.3.1.93 | LI0350 | -
Hexadecanoyl-[acyl-carrier protein]:malonyl-CoA C-acyltransferase(decarboxylating, oxoacyl- and enoyl-reducing) | H(+) + NADH(2-) + trans-Hexadec-2-enoyl-[acp] <=> NAD(+) + palmitoyl-[acyl-carrier protein] | intracellular | 1.3.1.9, 2.3.1.86 | LI0350 | -
R07762 | CO(2) + 3-Oxostearoyl-[acp] + holo-[acyl-carrier protein] <=> carboxyacetyl-[acyl-carrier protein] + palmitoyl-[acyl-carrier protein] | intracellular | 2.3.1.179, 2.3.1.199, 2.3.1.41 | LI0160 | -
Hexadecanoyl-[acyl-carrier protein:malonyl-CoA C-acyltransferase(decarboxylating, oxoacyl- and enoyl-reducing and thioester-hydrolysing) | H(+) + trans-Hexadec-2-enoyl-[acp] + NADPH <=> NADP(+) + palmitoyl-[acyl-carrier protein] | intracellular | 1.3.1.10, 2.3.1.85 | LI0350 | -
R07763 | H(+) + 3-Oxostearoyl-[acp] + NADPH <=> 3-Hydroxyoctadecanoyl-[acp] + NADP(+) | intracellular | 1.1.1.100 | LI0161 or LI0419 | -
R07764 | H2O + (2E)-Octadecenoyl-[acp] <=> 3-Hydroxyoctadecanoyl-[acp] | intracellular | 4.2.1.134 | LI1020 | -
(3R)-3-Hydroxypalmitoyl-[acyl-carrier-protein]:NADP+ oxidoreductase | H(+) + 3-oxopalmitoyl-[acyl-carrier protein] + NADPH <=> (3R)-3-Hydroxypalmitoyl-[acyl-carrier protein] + NADP(+) | intracellular | 1.1.1.100, 2.3.1.85, 2.3.1.86 | LI0161 or LI0419 | -
(3R)-3-Hydroxypalmitoyl-[acyl-carrier-protein] hydro-lyase | H2O + trans-Hexadec-2-enoyl-[acp] <=> (3R)-3-Hydroxypalmitoyl-[acyl-carrier protein] | intracellular | 2.3.1.85, 2.3.1.86, 4.2.1.59, 4.2.1.61 | LI1020 | -
(3R)-3-Hydroxytetradecanoyl-[acyl-carrier-protein]:NADP+ oxidoreductase | H(+) + 3-Oxotetradecanoyl-[acp] + NADPH <=> (3R)-3-Hydroxytetradecanoyl-[acyl-carrier protein] + NADP(+) | intracellular | 1.1.1.100, 2.3.1.85, 2.3.1.86 | LI0161 or LI0419 | -
(3R)-3-Hydroxypalmitoyl-[acyl-carrier-protein] hydro-lyase | H2O + trans-Tetradec-2-enoyl-[acp] <=> (3R)-3-Hydroxytetradecanoyl-[acyl-carrier protein] | intracellular | 2.3.1.85, 2.3.1.86, 4.2.1.59, 4.2.1.61 | LI1020 | -
(3R)-3-Hydroxydodecanoyl-[acyl-carrier-protein]:NADP+ oxidoreductase | H(+) + 3-Oxododecanoyl-[acp] + NADPH <=> (R)-3-Hydroxydodecanoyl-[acp] + NADP(+) | intracellular | 1.1.1.100, 2.3.1.85, 2.3.1.86 | LI0161 or LI0419 | -
(3R)-3-Hydroxybutanoyl-[acyl-carrier-protein] hydro-lyase | H2O + trans-Dodec-2-enoyl-[acp] <=> (R)-3-Hydroxydodecanoyl-[acp] | intracellular | 2.3.1.85, 2.3.1.86, 4.2.1.58, 4.2.1.59, 4.2.1.60, 4.2.1.61 | LI1020 | -
(3R)-3-Hydroxydecanoyl-[acyl-carrier-protein]:NADP+ oxidoreductase | H(+) + 3-Oxodecanoyl-[acp] + NADPH <=> (3R)-3-Hydroxydecanoyl-[acyl-carrier protein] + NADP(+) | intracellular | 1.1.1.100, 2.3.1.85, 2.3.1.86 | LI0161 or LI0419 | -
(3R)-3-Hydroxybutanoyl-[acyl-carrier-protein] hydro-lyase | H2O + trans-Dec-2-enoyl-[acp] <=> (3R)-3-Hydroxydecanoyl-[acyl-carrier protein] | intracellular | 2.3.1.85, 2.3.1.86, 4.2.1.58, 4.2.1.59, 4.2.1.60, 4.2.1.61 | LI1020 | -
(3R)-3-Hydroxyoctanoyl-[acyl-carrier-protein]:NADP+ oxidoreductase | H(+) + 3-Oxooctanoyl-[acp] + NADPH <=> (3R)-3-Hydroxyoctanoyl-[acyl-carrier protein] + NADP(+) | intracellular | 1.1.1.100, 2.3.1.85, 2.3.1.86 | LI0161 or LI0419 | -
(3R)-3-Hydroxybutanoyl-[acyl-carrier-protein] hydro-lyase | H2O + trans-Oct-2-enoyl-[acp] <=> (3R)-3-Hydroxyoctanoyl-[acyl-carrier protein] | intracellular | 2.3.1.85, 2.3.1.86, 4.2.1.58, 4.2.1.59, 4.2.1.61 | LI1020 | -
(3R)-3-Hydroxyhexanoyl-[acyl-carrier-protein]:NADP+ oxidoreductase | H(+) + 3-Oxohexanoyl-[acp] + NADPH <=> (R)-3-Hydroxyhexanoyl-[acp] + NADP(+) | intracellular | 1.1.1.100, 2.3.1.85, 2.3.1.86 | LI0161 or LI0419 | -
(3R)-3-Hydroxybutanoyl-[acyl-carrier-protein] hydro-lyase | H2O + trans-Hex-2-enoyl-[acp] <=> (R)-3-Hydroxyhexanoyl-[acp] | intracellular | 2.3.1.85, 2.3.1.86, 4.2.1.58, 4.2.1.59 | LI1020 | -
(3R)-3-Hydroxybutanoyl-[acyl-carrier protein]:NADP+ oxidoreductase | H(+) + acetoacetyl-[acyl-carrier protein] + NADPH <=> NADP(+) + (3R)-3-Hydroxybutanoyl-[acyl-carrier protein] | intracellular | 1.1.1.100, 2.3.1.85, 2.3.1.86 | LI0161 or LI0419 | -
(3R)-3-Hydroxybutanoyl-[acyl-carrier-protein] hydro-lyase | H2O + But-2-enoyl-[acyl-carrier protein] <=> (3R)-3-Hydroxybutanoyl-[acyl-carrier protein] | intracellular | 4.2.1.58, 4.2.1.59 | LI1020 | -
Tetradecanoyl-[acyl-carrier protein]:malonyl-CoA C-acyltransferase(decarboxylating, oxoacyl- and enoyl-reducing and thioester-hydrolysing) | H(+) + trans-Tetradec-2-enoyl-[acp] + NADPH <=> NADP(+) + myristoyl-[acyl-carrier protein] | intracellular | 1.3.1.10, 2.3.1.85 | LI0350 | -
Tetradecanoyl-[acyl-carrier protein]:malonyl-[acyl-carrier-protein] C-acyltransferase (decarboxylating) | CO(2) + 3-oxopalmitoyl-[acyl-carrier protein] + holo-[acyl-carrier protein] <=> carboxyacetyl-[acyl-carrier protein] + myristoyl-[acyl-carrier protein] | intracellular | 2.3.1.179, 2.3.1.180, 2.3.1.41, 2.3.1.85, 2.3.1.86 | LI0160 | -
Acyl-[acyl-carrier-protein]:malonyl-[acyl-carrier-protein] C-acyltransferase (decarboxylating) | acetyl-[acyl-carrier protein] + carboxyacetyl-[acyl-carrier protein] <=> acetoacetyl-[acyl-carrier protein] + CO(2) + holo-[acyl-carrier protein] | intracellular | 2.3.1.179, 2.3.1.180, 2.3.1.41, 2.3.1.85, 2.3.1.86 | LI0162 or LI0160 | -
acetyl-CoA:[acyl-carrier-protein] S-acetyltransferase | CoA + acetyl-[acyl-carrier protein] <=> acetyl-CoA(4-) + holo-[acyl-carrier protein] | intracellular | 2.3.1.179, 2.3.1.180, 2.3.1.38, 2.3.1.41, 2.3.1.85, 2.3.1.86 | LI0162 | -
dodecanoyl-[acyl-carrier-protein]:malonyl-[acyl-carrier-protein] C-acyltransferase (decarboxylating) | CO(2) + 3-Oxotetradecanoyl-[acp] + holo-[acyl-carrier protein] <=> carboxyacetyl-[acyl-carrier protein] + a dodecanoyl-[acp] | intracellular | 2.3.1.179, 2.3.1.180, 2.3.1.41, 2.3.1.85, 2.3.1.86 | LI0160 | -
Dodecanoyl-[acyl-carrier protein]:malonyl-CoA C-acyltransferase(decarboxylating, oxoacyl- and enoyl-reducing) | H(+) + NADH(2-) + trans-Dodec-2-enoyl-[acp] <=> a dodecanoyl-[acp] + NAD(+) | intracellular | 1.3.1.9, 2.3.1.86 | LI0350 | -
Dodecanoyl-[acyl-carrier protein]: malonyl-CoA C-acyltransferase(decarboxylating, oxoacyl- and enoyl-reducing and thioester-hydrolysing) | H(+) + trans-Dodec-2-enoyl-[acp] + NADPH <=> NADP(+) + a dodecanoyl-[acp] | intracellular | 1.3.1.10, 2.3.1.85 | LI0350 | -
Dodecanoyl-[acyl-carrier-protein] hydrolase | H2O + a dodecanoyl-[acp] <=> H(+) + laurate + holo-[acyl-carrier protein] | intracellular | 3.1.2.14, 3.1.2.21 | - | -
Decanoyl-[acyl-carrier protein]:malonyl-[acyl-carrier-protein] C-acyltransferase (decarboxylating) | CO(2) + 3-Oxododecanoyl-[acp] + holo-[acyl-carrier protein] <=> decanoyl-[acyl-carrier protein] + carboxyacetyl-[acyl-carrier protein] | intracellular | 2.3.1.179, 2.3.1.180, 2.3.1.41, 2.3.1.85, 2.3.1.86 | LI0160 | -
Decanoyl-[acyl-carrier protein]:malonyl-CoA C-acyltransferase(decarboxylating, oxoacyl- and enoyl-reducing) | H(+) + NADH(2-) + trans-Dec-2-enoyl-[acp] <=> decanoyl-[acyl-carrier protein] + NAD(+) | intracellular | 1.3.1.9, 2.3.1.86 | LI0350 | -
Decanoyl-[acyl-carrier protein]:malonyl-CoA C-acyltransferase(decarboxylating, oxoacyl- and enoyl-reducing and thioester-hydrolysing) | H(+) + trans-Dec-2-enoyl-[acp] + NADPH <=> decanoyl-[acyl-carrier protein] + NADP(+) | intracellular | 1.3.1.10, 2.3.1.85 | LI0350 | -
Octanoyl-[acyl-carrier protein]:malonyl-CoA C-acyltransferase(decarboxylating, oxoacyl- and enoyl-reducing and thioester-hydrolysing) | H(+) + trans-Oct-2-enoyl-[acp] + NADPH <=> NADP(+) + octanoyl-[acyl-carrier protein] | intracellular | 1.3.1.10, 2.3.1.85 | LI0350 | -
Hexanoyl-[acyl-carrier protein]:oxoacyl- and enoyl-reducing and thioester-hydrolysing) | H(+) + trans-Hex-2-enoyl-[acp] + NADPH <=> Hexanoyl-[acp] + NADP(+) | intracellular | 1.3.1.10, 2.3.1.85 | LI0350 | -
hexanoyl-[acyl-carrier protein]:malonyl-[acyl-carrier-protein] C-acyltransferase (decarboxylating) | CO(2) + 3-Oxooctanoyl-[acp] + holo-[acyl-carrier protein] <=> carboxyacetyl-[acyl-carrier protein] + Hexanoyl-[acp] | intracellular | 2.3.1.179, 2.3.1.180, 2.3.1.41, 2.3.1.85, 2.3.1.86 | LI0160 | -
Hexanoyl-[acyl-carrier protein]:malonyl-CoA C-acyltransferase(decarboxylating, oxoacyl- and enoyl-reducing) | H(+) + NADH(2-) + trans-Hex-2-enoyl-[acp] <=> Hexanoyl-[acp] + NAD(+) | intracellular | 1.3.1.9, 2.3.1.86 | LI0350 | -
Tetradecanoyl-[acyl-carrier protein]:malonyl-CoA C-acyltransferase(decarboxylating, oxoacyl- and enoyl-reducing) | H(+) + NADH(2-) + trans-Tetradec-2-enoyl-[acp] <=> myristoyl-[acyl-carrier protein] + NAD(+) | intracellular | 1.3.1.9, 2.3.1.86 | LI0350 | -
Octanoyl-[acyl-carrier protein]:malonyl-CoA C-acyltransferase(decarboxylating, oxoacyl- and enoyl-reducing) | H(+) + NADH(2-) + trans-Oct-2-enoyl-[acp] <=> NAD(+) + octanoyl-[acyl-carrier protein] | intracellular | 1.3.1.9, 2.3.1.86 | LI0350 | -
Butyryl-[acyl-carrier protein]:malonyl-CoA C-acyltransferase(decarboxylating, oxoacyl- and enoyl-reducing) | H(+) + NADH(2-) + But-2-enoyl-[acyl-carrier protein] <=> Butyryl-[acp] + NAD(+) | intracellular | 1.3.1.9, 2.3.1.86 | LI0350 | -
butyryl-[acyl-carrier protein]:malonyl-[acyl-carrier-protein] C-acyltransferase (decarboxylating) | CO(2) + 3-Oxohexanoyl-[acp] + holo-[acyl-carrier protein] <=> carboxyacetyl-[acyl-carrier protein] + Butyryl-[acp] | intracellular | 2.3.1.179, 2.3.1.180, 2.3.1.41, 2.3.1.85, 2.3.1.86 | LI0160 | -
Butyryl-[acyl-carrier protein]:malonyl-CoA C-acyltransferase(decarboxylating, oxoacyl- and enoyl-reducing and thioester-hydrolysing) | H(+) + But-2-enoyl-[acyl-carrier protein] + NADPH <=> Butyryl-[acp] + NADP(+) | intracellular | 1.3.1.10 | LI0350 | -
Octanoyl-[acyl-carrier protein]:malonyl-[acyl-carrier-protein] C-acyltransferase (decarboxylating) | CO(2) + 3-Oxodecanoyl-[acp] + holo-[acyl-carrier protein] <=> carboxyacetyl-[acyl-carrier protein] + octanoyl-[acyl-carrier protein] | intracellular | 2.3.1.179, 2.3.1.180, 2.3.1.41, 2.3.1.85, 2.3.1.86 | LI0160 | -
Malonyl-CoA:[acyl-carrier-protein] S-malonyltransferase | CoA + carboxyacetyl-[acyl-carrier protein] <=> malonyl-CoA(5-) + holo-[acyl-carrier protein] | intracellular | 2.3.1.0, 2.3.1.39, 2.3.1.85, 2.3.1.86 | LI0227 | -
Acetyl-CoA:carbon-dioxide ligase (ADP-forming) | H(+) + malonyl-CoA(5-) + ADP + phosphate <=> acetyl-CoA(4-) + ATP + bicarbonate | intracellular | 6.4.1.2 | LI0489 | -

Genes: LI0350, LI1020, LI0160, LI0161, LI0419, LI0162, LI0227, LI0489